One subsystem of 82541.19 (emmamglass/ProbioticsAndWomensHealth), a genome-scale metabolic model of Cupriavidus gilardii: 31 reactions and 40 genes.
The model file names no subsystems; reactions are grouped by the subsystem or pathway that their identifiers have in BiGG, VMH, KEGG or MetaCyc, so a group may be only a fragment of its pathway.
The model names genes by KEGG entries, such as cgd:CR3_4002. These are probably homologs, not this organism's own genes.

1. 3-Mercaptolactate:NAD+ oxidoreductase, EC 1.1.1.27
   3-Mercaptolactate + NAD <-> Mercaptopyruvate + NADH + H+  (cytosol)
   Genes: cgd:CR3_4002 or cox:E0W60_13825

2. 3-Mercaptopyruvate:cyanide sulfurtransferase, EC 2.8.1.2
   Sulfite + Mercaptopyruvate <-> Pyruvate + H2S2O3  (cytosol)
   Genes: cgd:CR3_1967

3. L-Cystine L-Cysteine-Lyase (Deaminating), EC 4.4.1.1, 4.4.1.8
   L-Cystine + H2O <-> Thiocysteine + NH3 + Pyruvate  (cytosol)
   Genes: cgd:CR3_1445 or cbw:RR42_m1548 or pfs:PFLU_2239

4. 3-Sulfolactate Bisulfite-Lyase, EC 4.4.1.24
   (2R)-3-Sulfolactate <-> Pyruvate + Sulfite  (cytosol)
   Genes: cgd:CR3_0182 or cgd:CR3_0181

5. O3-Acetyl-L-serine acetate-lyase (adding hydrogen sulfide), EC 2.5.1.47, 2.5.1.48
   H2S2O3 + O-Acetyl-L-serine <-> S-sulfocysteine + Acetate + H+  (cytosol)
   Genes: cgd:CR3_0705

6. CGT, EC 2.6.1.1, 2.6.1.3
   L-Glutamate + Mercaptopyruvate <-> 2-Oxoglutarate + L-Cysteine  (cytosol)
   Genes: mhi:Mhar_0696

7. 2-keto-4-methylthiobutyrate transamination, EC 2.6.1.5, 2.6.1.57
   4-methylthio 2-oxobutyrate + L-Glutamate <-> 2-Oxoglutarate + L-Methionine  (cytosol)
   Genes: cgd:CR3_0937 or cgd:CR3_3642

8. L-Cysteate:2-oxoglutarate aminotransferase, EC 2.6.1.1
   L-Cysteate + 2-Oxoglutarate <-> L-Glutamate + 3-Sulfopyruvate  (cytosol)
   Genes: mhi:Mhar_0696

9. 3-Sulfino-L-Alanine:2-Oxoglutarate Aminotransferase, EC 2.6.1.1
   2-Oxoglutarate + 3-Sulfinoalanine <-> 3-Sulfinopyruvate + L-Glutamate  (cytosol)
   Genes: mhi:Mhar_0696

10. (R)-2-hydroxyacid:NAD+ oxidoreductase, EC 1.1.1.272, 1.1.1.337
   (2R)-3-Sulfolactate + NAD <-> 3-Sulfopyruvate + NADH + H+  (cytosol)
   Genes: cgd:CR3_1909

11. (R)-2-hydroxyacid:NADP+ oxidoreductase, EC 1.1.1.272, 1.1.1.338
   NADP + (2R)-3-Sulfolactate <-> NADPH + H+ + 3-Sulfopyruvate  (cytosol)
   Genes: cgd:CR3_0184

12. (R)-2-Hydroxyacid:NAD+ oxidoreductase, EC 1.1.1.272, 1.1.1.310
   (S)-3-Sulfolactate + NAD <-> NADH + H+ + 3-Sulfopyruvate  (cytosol)
   Genes: cgd:CR3_0183

13. Methionine Adenosyltransferase, EC 2.5.1.6
   H2O + ATP + L-Methionine -> Phosphate + PPi + S-Adenosyl-L-methionine + H+  (cytosol)
   Genes: cgd:CR3_0135

14. DNA (cytosine-5-)-methyltransferase, EC 2.1.1.37
   DNA cytosine + S-Adenosyl-L-methionine <-> DNA 5-methylcytosine + S-Adenosyl-homocysteine + H+  (cytosol)
   Genes: mani:DP067_03585 or cox:E0W60_33670 or ank:AnaeK_3948 or nfv:FAH67_03140 or sgq:SGLAD_v1c04160

15. ADENOSYLHOMOCYSTEINASE-RXN, EC 3.3.1.1
   H2O + S-Adenosyl-homocysteine <-> Homocysteine + Adenosine  (cytosol)
   Genes: cgd:CR3_0156

16. 5-Methyltetrahydropteroyltriglutamate---Homocysteine S-Methyltransferase, EC 2.1.1.14
   5-Methyltetrahydropteroyltri-L-glutamate + Homocysteine -> Tetrahydropteroyltri-L-glutamate + L-Methionine  (cytosol)
   Genes: cgd:CR3_4048

17. 5-Methyltetrahydrofolate:L-homocysteine S-methyltransferase, EC 2.1.1.13
   Homocysteine + 5-Methyltetrahydrofolate <-> L-Methionine + Tetrahydrofolate  (cytosol)
   Genes: cgd:CR3_0059 or cgd:CR3_0060

18. S-Adenosyl-L-homocysteine homocysteinylribohydrolase, EC 3.2.2.9
   H2O + S-Adenosyl-homocysteine <-> S-Ribosylhomocysteine + Adenine  (cytosol)
   Genes: cgd:CR3_2477

19. S-Methyl-5'-Thioadenosine:Phosphate S-Methyl-5-Thio-Alpha-D-Ribosyl-Transferase, EC 2.4.2.28
   methylthioribose-1-phosphate + Adenine -> Phosphate + 5-Methylthioadenosine  (cytosol)
   Genes: thep:DYI95_005460 or thef:E1B22_09150

20. Putrescine Aminopropyltransferase, EC 2.5.1.16
   Putrescine + S-Adenosylmethioninamine <-> Spermidine + H+ + 5-Methylthioadenosine  (cytosol)
   Genes: cti:RALTA_A2142 or cgd:CR3_2332

21. S-Adenosylmethioninamine:Spermidine 3-Aminopropyltransferase, EC 2.5.1.16, 2.5.1.22
   Spermine + H+ + 5-Methylthioadenosine <-> Spermidine + S-Adenosylmethioninamine  (cytosol)
   Genes: cti:RALTA_A2142 or cgd:CR3_2332

22. 5'-methylthioadenosine nucleosidase, EC 3.2.2.16, 3.2.2.9
   H2O + 5-Methylthioadenosine <-> 5-Methylthio-D-ribose + Adenine  (cytosol)
   Genes: cgd:CR3_2477

23. Cysteine Dioxygenase, EC 1.13.11.20
   O2 + L-Cysteine <-> 3-Sulfinoalanine + H+  (cytosol)
   Genes: chro:CXB49_05610 or eda:GWR55_17870

24. L-Cysteine Hydrogen-Sulfide-Lyase (Deaminating; Pyruvate-Forming), EC 4.1.99.1, 4.4.1.1, 4.4.1.28
   H2O + L-Cysteine -> NH3 + Pyruvate + H+ + H2S  (cytosol)
   Genes: cgd:CR3_1445 or cbw:RR42_m1548 or pfs:PFLU_2239

25. Cysteine Synthase, EC 2.5.1.47, 2.5.1.65
   H2S + O-Acetyl-L-serine -> Acetate + L-Cysteine  (cytosol)
   Genes: pfla:Pflav_073950

26. O-Acetyl-L-Homoserine:Hydrogen Sulfide S-(3-Amino-3-Carboxypropyl)Transferase, EC 2.5.1.49, 4.2.99.10
   O-Acetyl-L-homoserine + H2S -> Homocysteine + Acetate  (cytosol)
   Genes: rpm:RSPPHO_02409 or cgd:CR3_1021

27. L-Serine hydro-lyase (deaminating), EC 4.3.1.17
   L-Serine <-> Dehydroalanine + H2O  (cytosol)
   Genes: cgd:CR3_2789

28. Homoserine O-Succinyltransferase, EC 2.3.1.46
   Succinyl-CoA + L-Homoserine -> O-Succinyl-L-homoserine + CoA  (cytosol)
   Genes: teq:TEQUI_0452 or cgd:CR3_0123

29. Acetyl-CoA:L-homoserine O-acetyltransferase, EC 2.3.1.31
   Acetyl-CoA + L-Homoserine -> CoA + O-Acetyl-L-homoserine  (cytosol)
   Genes: teq:TEQUI_0452 or cgd:CR3_0123

30. Beta-cystathionase, EC 4.4.1.8
   (2R)-2-azaniumyl-4-{[(2R)-2-azaniumyl-2-carboxylatoethyl]sulfanyl}butanoate + H2O -> NH3 + Pyruvate + Homocysteine  (cytosol)
   Genes: cgd:CR3_1445 or cbw:RR42_m1548 or pfs:PFLU_2239

31. Serine Acetyltransferase, EC 2.3.1.30
   Acetyl-CoA + L-Serine <-> CoA + O-Acetyl-L-serine  (cytosol)
   Genes: bson:S101395_03825 or cgd:CR3_0997

Subsystem: Cysteine and methionine metabolism